KBase model GCF_001267155.1: Pyruvate metabolism
Organism: Spiroplasma litorale
3 reactions and 4 genes.
The model file names no subsystems; reactions are grouped by the subsystem or pathway that their identifiers have in BiGG, VMH, KEGG or MetaCyc, so a group may be only a fragment of its pathway.

1. (S)-Lactate:ferricytochrome-c 2-oxidoreductase, EC 1.1.2.3
   2 Cytochrome c3+ + L-Lactate ⇌ Pyruvate + 2 H+ + 2 Cytochrome c2+  (cytosol)
   Genes: SLITO_RS00775

2. Acetyl-CoA:formate C-acetyltransferase, EC 2.3.1.54
   Acetyl-CoA + Formate ⇌ CoA + Pyruvate  (cytosol)
   Genes: (SLITO_RS00440 and SLITO_RS00445) or SLITO_RS00450

3. Pyruvate Oxidase (2)
   H2O + 1.5 O2 + Phosphate + Pyruvate + H+ → CO2 + 2 H2O2 + Acetylphosphate  (cytosol)

Genes: SLITO_RS00775, SLITO_RS00440, SLITO_RS00445, SLITO_RS00450